One subsystem of Model Exported from COBRA Toolbox (hongzhonglu/yeast_GEM_multi_omics_analysis), a genome-scale metabolic model of Saccharomyces cerevisiae S288C: 204 reactions and 84 genes.

1. ATPase, cytosolic
   ATP + H2O -> ADP + H+ + phosphate  (cytoplasm)
   Genes: (PMP1 [YCR024C-A] and PMP2 [YEL017C-A] and PMA1 [YGL008C]) or (PMP1 [YCR024C-A] and PMP2 [YEL017C-A] and PMA2 [YPL036W]) or YND1 [YER005W]

2. (R,R)-butanediol transport
   (R,R)-2,3-butanediol (s_0035) <-> (R,R)-2,3-butanediol (s_0036)  (cytoplasm)

3. 2-methylbutyl transport
   2-methylbutyl acetate (s_0172) -> 2-methylbutyl acetate (s_0173)  (cytoplasm)

4. 5-formyltetrahydrofolic acid transport
   5-formyltetrahydrofolic acid (s_0320) <-> 5-formyltetrahydrofolic acid (s_0319)  (cytoplasm)

5. acetic ester transport
   ethyl acetate (s_0685) -> ethyl acetate (s_0686)  (cytoplasm)

6. adenine transport
   adenine (s_0384) + H+ (s_0796) -> adenine (s_0383) + H+ (s_0794)  (cytoplasm)
   Genes: FCY2 [YER056C] or FCY21 [YER060W] or FCY22 [YER060W-A]

7. adenosine transport
   adenosine (s_0387) + H+ (s_0796) -> adenosine (s_0386) + H+ (s_0794)  (cytoplasm)
   Genes: FUN26 [YAL022C]

8. ammonia transport
   ammonium (s_0420) <-> ammonium (s_0419)  (cytoplasm)
   Genes: ATO3 [YDR384C] or MEP1 [YGR121C] or MEP2 [YNL142W] or MEP3 [YPR138C]

9. biotin uptake
   biotin (s_0452) + H+ (s_0796) -> biotin (s_0451) + H+ (s_0794)  (cytoplasm)
   Genes: VHT1 [YGR065C]

10. cytidine transport
   cytidine (s_0544) + H+ (s_0796) -> cytidine (s_0543) + H+ (s_0794)  (cytoplasm)
   Genes: FUN26 [YAL022C]

11. cytosine transport
   cytosine (s_0546) + H+ (s_0796) -> cytosine (s_0545) + H+ (s_0794)  (cytoplasm)
   Genes: FCY2 [YER056C] or FCY21 [YER060W] or FCY22 [YER060W-A] or TPN1 [YGL186C]

12. D-fructose transport
   D-fructose (s_0554) -> D-fructose (s_0553)  (cytoplasm)
   Genes: HXT15 [YDL245C] or HXT7 [YDR342C] or HXT6 [YDR343C] or HXT3 [YDR345C] or HXT13 [YEL069C] or HXT10 [YFL011W] or HXT4 [YHR092C] or HXT1 [YHR094C] or HXT5 [YHR096C] or HXT8 [YJL214W] or HXT9 [YJL219W] or HXT16 [YJR158W] or HXT2 [YMR011W] or HXT17 [YNR072W] or HXT11 [YOL156W]
   Note: equation curated (Issue #332)

13. folic acid transport
   folate (s_0720) <-> folate (s_0719)  (cytoplasm)

14. glucose transport
   D-glucose (s_0565) -> D-glucose (s_0563)  (cytoplasm)
   Genes: HXT15 [YDL245C] or MPH2 [YDL247W] or HXT7 [YDR342C] or HXT6 [YDR343C] or HXT3 [YDR345C] or STL1 [YDR536W] or HXT13 [YEL069C] or HXT10 [YFL011W] or HXT4 [YHR092C] or HXT1 [YHR094C] or HXT5 [YHR096C] or HXT8 [YJL214W] or HXT9 [YJL219W] or HXT16 [YJR158W] or MPH3 [YJR160C] or GAL2 [YLR081W] or HXT2 [YMR011W] or HXT17 [YNR072W] or HXT11 [YOL156W] or CIN10 [YDR387C]

15. glutathione transport
   glutathione (s_0751) -> glutathione (s_0750)  (cytoplasm)
   Genes: OPT1 [YJL212C]

16. glycerol transport via channel
   glycerol (s_0765) -> glycerol (s_0766)  (cytoplasm)
   Genes: AQY3 [YFL054C] or FPS1 [YLL043W]

17. glycine transport
   H+ (s_0796) + L-glycine (s_1004) <-> H+ (s_0794) + L-glycine (s_1003)  (cytoplasm)
   Genes: AGP1 [YCL025C] or GAP1 [YKR039W] or TAT2 [YOL020W] or PUT4 [YOR348C] or DIP5 [YPL265W]

18. guanine transport
   guanine (s_0788) + H+ (s_0796) <-> guanine (s_0787) + H+ (s_0794)  (cytoplasm)
   Genes: FCY2 [YER056C] or FCY21 [YER060W] or FCY22 [YER060W-A]

19. iron (II) transport
   iron(2+) (s_0925) -> iron(2+) (s_0924)  (cytoplasm)
   Genes: FET4 [YMR319C] or FET3 [YMR058W]

20. isoamyl acetate transport
   isoamyl acetate (s_0927) -> isoamyl acetate (s_0928)  (cytoplasm)

21. isobutyl acetate transport
   isobutyl acetate (s_0935) -> isobutyl acetate (s_0936)  (cytoplasm)

22. L-alanine transport
   H+ (s_0796) + L-alanine (s_0956) <-> H+ (s_0794) + L-alanine (s_0955)  (cytoplasm)
   Genes: AGP1 [YCL025C] or GAP1 [YKR039W] or PUT4 [YOR348C] or DIP5 [YPL265W]

23. L-arganine transport
   H+ (s_0796) + L-arginine (s_0966) <-> H+ (s_0794) + L-arginine (s_0965)  (cytoplasm)
   Genes: CAN1 [YEL063C] or GAP1 [YKR039W] or ALP1 [YNL270C]

24. L-asparagine transport
   H+ (s_0796) + L-asparagine (s_0970) <-> H+ (s_0794) + L-asparagine (s_0969)  (cytoplasm)
   Genes: AGP1 [YCL025C] or GNP1 [YDR508C] or GAP1 [YKR039W] or DIP5 [YPL265W]

25. L-aspartate transport
   H+ (s_0796) + L-aspartate (s_0974) <-> H+ (s_0794) + L-aspartate (s_0973)  (cytoplasm)
   Genes: AGP3 [YFL055W] or GAP1 [YKR039W] or DIP5 [YPL265W]

26. L-cystine transport
   H+ (s_0796) + L-cysteine (s_0982) <-> H+ (s_0794) + L-cysteine (s_0981)  (cytoplasm)
   Genes: BAP2 [YBR068C] or TAT1 [YBR069C] or AGP1 [YCL025C] or BAP3 [YDR046C] or GNP1 [YDR508C] or GAP1 [YKR039W] or TAT2 [YOL020W]

27. L-glutamate transport
   H+ (s_0796) + L-glutamate (s_0992) <-> H+ (s_0794) + L-glutamate (s_0991)  (cytoplasm)
   Genes: AGP1 [YCL025C] or AGP3 [YFL055W] or GAP1 [YKR039W] or DIP5 [YPL265W]

28. L-glutamine transport
   H+ (s_0796) + L-glutamine (s_1000) <-> H+ (s_0794) + L-glutamine (s_0999)  (cytoplasm)
   Genes: AGP1 [YCL025C] or GNP1 [YDR508C] or GAP1 [YKR039W] or DIP5 [YPL265W]

29. L-histidine transport
   H+ (s_0796) + L-histidine (s_1007) <-> H+ (s_0794) + L-histidine (s_1006)  (cytoplasm)
   Genes: TAT1 [YBR069C] or HIP1 [YGR191W] or GAP1 [YKR039W]

30. L-isoleucine transport
   H+ (s_0796) + L-isoleucine (s_1017) <-> H+ (s_0794) + L-isoleucine (s_1016)  (cytoplasm)
   Genes: BAP2 [YBR068C] or TAT1 [YBR069C] or AGP1 [YCL025C] or BAP3 [YDR046C] or GAP1 [YKR039W]

31. L-leucine transport
   H+ (s_0796) + L-leucine (s_1022) <-> H+ (s_0794) + L-leucine (s_1021)  (cytoplasm)
   Genes: BAP2 [YBR068C] or TAT1 [YBR069C] or AGP1 [YCL025C] or BAP3 [YDR046C] or GNP1 [YDR508C] or GAP1 [YKR039W]

32. L-methionine transport
   H+ (s_0796) + L-methionine (s_1030) <-> H+ (s_0794) + L-methionine (s_1029)  (cytoplasm)
   Genes: BAP2 [YBR068C] or AGP1 [YCL025C] or BAP3 [YDR046C] or GNP1 [YDR508C] or MUP1 [YGR055W] or MUP3 [YHL036W] or GAP1 [YKR039W]

33. L-phenylalanine transport
   H+ (s_0796) + L-phenylalanine (s_1033) <-> H+ (s_0794) + L-phenylalanine (s_1032)  (cytoplasm)
   Genes: BAP2 [YBR068C] or AGP1 [YCL025C] or BAP3 [YDR046C] or GAP1 [YKR039W] or TAT2 [YOL020W]

34. L-serine transport
   H+ (s_0796) + L-serine (s_1041) <-> H+ (s_0794) + L-serine (s_1039)  (cytoplasm)
   Genes: AGP1 [YCL025C] or GNP1 [YDR508C] or AGP3 [YFL055W] or GAP1 [YKR039W] or DIP5 [YPL265W] or TMS1 [YDR105C]

35. L-threonine transport
   H+ (s_0796) + L-threonine (s_1046) <-> H+ (s_0794) + L-threonine (s_1045)  (cytoplasm)
   Genes: AGP1 [YCL025C] or GNP1 [YDR508C] or GAP1 [YKR039W]

36. L-tryptophan transport
   H+ (s_0796) + L-tryptophan (s_1049) <-> H+ (s_0794) + L-tryptophan (s_1048)  (cytoplasm)
   Genes: BAP2 [YBR068C] or TAT1 [YBR069C] or BAP3 [YDR046C] or GAP1 [YKR039W] or TAT2 [YOL020W]

37. L-tyrosine transport
   H+ (s_0796) + L-tyrosine (s_1052) <-> H+ (s_0794) + L-tyrosine (s_1051)  (cytoplasm)
   Genes: BAP2 [YBR068C] or TAT1 [YBR069C] or AGP1 [YCL025C] or BAP3 [YDR046C] or GAP1 [YKR039W] or TAT2 [YOL020W]

38. L-valine transport
   H+ (s_0796) + L-valine (s_1057) <-> H+ (s_0794) + L-valine (s_1056)  (cytoplasm)
   Genes: BAP2 [YBR068C] or TAT1 [YBR069C] or AGP1 [YCL025C] or BAP3 [YDR046C] or GAP1 [YKR039W]

39. phenethyl acetate transport
   phenethyl acetate (s_1316) -> phenethyl acetate (s_1317)  (cytoplasm)

40. phosphate transport
   H+ (s_0796) + phosphate (s_1324) <-> H+ (s_0794) + phosphate (s_1322)  (cytoplasm)
   Genes: PHO89 [YBR296C] or PHO87 [YCR037C] or PHO90 [YJL198W] or PHO84 [YML123C] or PHO91 [YNR013C]

41. potassium transport
   H+ (s_0796) + potassium (s_1374) <-> H+ (s_0794) + potassium (s_1373)  (cytoplasm)
   Genes: NHX1 [YDR456W] or TRK1 [YJL129C]

42. pyridoxine symport
   H+ (s_0796) + pyridoxine (s_1397) <-> H+ (s_0794) + pyridoxine (s_1396)  (cytoplasm)
   Genes: TPN1 [YGL186C]

43. S-adenosyl-L-methionine transport
   H+ (s_0796) + S-adenosyl-L-methionine (s_1418) -> H+ (s_0794) + S-adenosyl-L-methionine (s_1416)  (cytoplasm)
   Genes: SAM3 [YPL274W]

44. S-methylmethionine permease
   H+ (s_0796) + S-methyl-L-methionine (s_1425) -> H+ (s_0794) + S-methyl-L-methionine (s_1424)  (cytoplasm)
   Genes: MMP1 [YLL061W]

45. sodium proton antiporter
   H+ (s_0796) + sodium (s_1437) <-> H+ (s_0794) + sodium (s_1438)  (cytoplasm)
   Genes: NHX1 [YDR456W] or NHA1 [YLR138W]

46. spermidine transport
   H+ (s_0794) + spermidine (s_1440) <-> H+ (s_0796) + spermidine (s_1439)  (cytoplasm)
   Genes: AGP2 [YBR132C] or DUR3 [YHL016C] or GAP1 [YKR039W] or TPO1 [YLL028W] or TPO4 [YOR273C] or SAM3 [YPL274W]

47. sulfate uniport
   sulphate (s_1468) -> sulphate (s_1467)  (cytoplasm)
   Genes: SUL1 [YBR294W] or SUL2 [YLR092W]

48. sulfite transport
   sulphite (s_1469) -> sulphite (s_1470)  (cytoplasm)
   Genes: SSU1 [YPL092W]

49. taurine transport
   taurine (s_1471) <-> taurine (s_1472)  (cytoplasm)

50. urea transport
   2 H+ (s_0796) + urea (s_1553) <-> 2 H+ (s_0794) + urea (s_1552)  (cytoplasm)
   Genes: DUR3 [YHL016C]

51. water diffusion
   H2O (s_0805) <-> H2O (s_0803)  (cytoplasm)
   Genes: AQY2 [YLL052C] or AQY1 [YPR192W]

52. 2-isopropylmalate transport
   2-isopropylmalate (s_0162) <-> 2-isopropylmalate (s_0163)  (cytoplasm)

53. 2-methyl-1-butanol transport
   2-methylbutanol (s_0169) <-> 2-methylbutanol (s_0170)  (cytoplasm)

54. 2-methylbutanal transport
   2-methylbutanal (s_0166) <-> 2-methylbutanal (s_0167)  (cytoplasm)

55. 2-methylpropanal transport
   isobutyraldehyde (s_0937) <-> isobutyraldehyde (s_0938)  (cytoplasm)

56. 2-phenylethanol transport
   2-phenylethanol (s_0186) <-> 2-phenylethanol (s_0185)  (cytoplasm)

57. 3-methyl-oxopentanoate trasport
   (S)-3-methyl-2-oxopentanoate (s_0058) <-> (S)-3-methyl-2-oxopentanoate (s_0056)  (cytoplasm)

58. 3-methylbutanal transport
   3-methylbutanal (s_0234) <-> 3-methylbutanal (s_0235)  (cytoplasm)
   Note: MetaNetX ID curated (PR #220)

59. 4-aminobenzoate transport
   4-aminobenzoate (s_0271) <-> 4-aminobenzoate (s_0272)  (cytoplasm)

60. 7,8-diaminononanoate transport
   7,8-diaminononanoate (s_0342) <-> 7,8-diaminononanoate (s_0341)  (cytoplasm)

61. acetaldehyde transport
   acetaldehyde (s_0360) <-> acetaldehyde (s_0359)  (cytoplasm)

62. citrate transport
   citrate (s_0523) <-> citrate (s_0522)  (cytoplasm)

63. CO2 transport
   carbon dioxide (s_0456) <-> carbon dioxide (s_0458)  (cytoplasm)

64. D-glucosamine 6-phosphate uniport
   alpha-D-glucosamine 6-phosphate (s_0413) <-> alpha-D-glucosamine 6-phosphate (s_0412)  (cytoplasm)

65. deoxyadenosine transport
   2'-deoxyadenosine (s_0133) -> 2'-deoxyadenosine (s_0132)  (cytoplasm)

66. deoxycytidine transport
   deoxycytidine (s_0611) -> deoxycytidine (s_0610)  (cytoplasm)

67. deoxyguanosine transport
   2'-deoxyguanosine (s_0135) -> 2'-deoxyguanosine (s_0134)  (cytoplasm)

68. deoxyinosine transport
   2'-deoxyinosine (s_0137) -> 2'-deoxyinosine (s_0136)  (cytoplasm)

69. dTTP uniport
   dTTP (s_0651) <-> dTTP (s_0650)  (cytoplasm)

70. ethanol transport
   ethanol (s_0680) <-> ethanol (s_0681)  (cytoplasm)

71. myristate (n-C14:0) transport
   myristate (s_1163) <-> myristate (s_1161)  (cytoplasm)

72. formate transport
   fumarate (s_0726) <-> fumarate (s_0725)  (cytoplasm)

73. glycoaldehyde transport
   glycolaldehyde (s_0776) <-> glycolaldehyde (s_0775)  (cytoplasm)

74. guanosine transport
   guanosine (s_0791) -> guanosine (s_0790)  (cytoplasm)

75. H+ diffusion
   H+ (s_0796) -> H+ (s_0794)  (cytoplasm)

76. hypoxanthine transport
   hypoxanthine (s_0844) <-> hypoxanthine (s_0843)  (cytoplasm)

77. indole-3-acetaldehyde transport
   indol-3-ylacetaldehyde (s_0850) <-> indol-3-ylacetaldehyde (s_0851)  (cytoplasm)

78. inosine transport
   inosine (s_0857) -> inosine (s_0856)  (cytoplasm)

79. isoamyl alcohol transport
   isoamylol (s_0929) <-> isoamylol (s_0930)  (cytoplasm)

80. isobutyl alcohol transport
   isobutanol (s_0932) <-> isobutanol (s_0933)  (cytoplasm)

81. L-arabinitol transport
   L-arabinitol (s_0962) <-> L-arabinitol (s_0961)  (cytoplasm)

82. L-homoserine transport
   L-homoserine (s_1015) <-> L-homoserine (s_1014)  (cytoplasm)

83. L-malate transport
   (S)-malate (s_0067) <-> (S)-malate (s_0066)  (cytoplasm)

84. alpha-ketoglutarate/malate transporter
   (S)-malate (s_0067) + 2-oxoglutarate (s_0180) <-> (S)-malate (s_0066) + 2-oxoglutarate (s_0181)  (cytoplasm)

85. 2-oxoglutarate transport
   2-oxoglutarate (s_0181) <-> 2-oxoglutarate (s_0180)  (cytoplasm)

86. NMN transport
   NMN (s_1225) -> NMN (s_1224)  (cytoplasm)

87. O2 transport
   oxygen (s_1277) <-> oxygen (s_1275)  (cytoplasm)

88. oxaloacetate transport
   oxaloacetate (s_1271) <-> oxaloacetate (s_1272)  (cytoplasm)

89. oxidized glutathione uniport
   glutathione disulfide (s_0755) -> glutathione disulfide (s_0754)  (cytoplasm)
   Genes: OPT1 [YJL212C]

90. PAP uniport
   adenosine 3',5'-bismonophosphate (s_0391) <-> adenosine 3',5'-bismonophosphate (s_0390)  (cytoplasm)

91. phenylacetaldehyde transport
   phenylacetaldehyde (s_1318) <-> phenylacetaldehyde (s_1319)  (cytoplasm)

92. succinate transport
   succinate (s_1459) <-> succinate (s_1458)  (cytoplasm)

93. thymidine transport
   thymidine (s_1494) <-> thymidine (s_1493)  (cytoplasm)

94. tryptophol transport
   tryptophol (s_1529) <-> tryptophol (s_1530)  (cytoplasm)

95. xanthine transport
   9H-xanthine (s_0358) <-> 9H-xanthine (s_0357)  (cytoplasm)

96. xanthosine transport
   xanthosine (s_1564) -> xanthosine (s_1563)  (cytoplasm)

97. xylitol transport
   xylitol (s_1567) <-> xylitol (s_1566)  (cytoplasm)
   Genes: HXT15 [YDL245C] or FPS1 [YLL043W]

98. 14-demethyllanosterol transport
   14-demethyllanosterol (s_2766) <-> 14-demethyllanosterol (s_0122)  (cytoplasm)

99. ergosta-5,7,22,24(28)-tetraen-3beta-ol transport
   ergosta-5,7,22,24(28)-tetraen-3beta-ol (s_2768) <-> ergosta-5,7,22,24(28)-tetraen-3beta-ol (s_0662)  (cytoplasm)

100. octanoate (n-C8:0) transport
   octanoate (s_1250) <-> octanoate (s_1248)  (cytoplasm)

101. decanoate (n-C10:0) transport
   decanoate (s_0597) <-> decanoate (s_0595)  (cytoplasm)

102. Broad-range acid phosphatase DET1 (EC 3.1.3.-) (Decreased ergosterol transport protein 1)
   ATP + H2O + sterols <-> ADP + H+ + phosphate + sterols  (cytoplasm)
   Genes: DET1 [YDR051C] or YOL075C
   Note: added after new annotation (PR #142)

103. glycerol 2-phosphate(2-) transport
   glycerol 2-phosphate(2-) (s_4063) <-> glycerol 2-phosphate(2-) (s_4062)  (cytoplasm)

104. L-Threonine phosphate transport in via proton symport
   H+ (s_0796) + O-phospho-L-threonine (s_4065) <-> H+ (s_0794) + O-phospho-L-threonine (s_4064)  (cytoplasm)

105. Guanosine transport via proton symport
   H+ (s_0796) + guanosine 2'-monophosphate (s_4067) <-> H+ (s_0794) + guanosine 2'-monophosphate (s_4066)  (cytoplasm)
   Note: added after the Biolog update (PR #149); guanosine 2'-monophosphate_P Source

106. Guanosine transport via proton symport(for 3'-GMP)
   H+ (s_0796) + 3'-GMP (s_4069) <-> H+ (s_0794) + 3'-GMP (s_4068)  (cytoplasm)
   Note: added after the Biolog update (PR #149); 3'-GMP_P Source

107. 2-Phosphoglycolate transport in/out via proton symport
   H+ (s_0796) + 2-phosphoglycolate (s_4070) <-> H+ (s_0794) + 2-phosphoglycolate (s_4071)  (cytoplasm)

108. cysteamine S-phosphate transport via proton symport
   cysteamine S-phosphate (s_4075) <-> cysteamine S-phosphate (s_4072)  (cytoplasm)
   Note: added after the Biolog update (PR #149); cysteamine S-phosphate_P Source

109. 2-aminobutyrate transport
   H+ (s_0796) + 2-aminobutanoate (s_4080) <-> H+ (s_0794) + 2-aminobutanoate (s_4079)  (cytoplasm)
   Note: added after the Biolog update (PR #149); 2-aminobutanoate_N Source

110. Uridine 2'-phosphate transport in via proton symport
   H+ (s_0796) + uridine 2'-phosphate (s_4082) <-> H+ (s_0794) + uridine 2'-phosphate (s_4081)  (cytoplasm)

111. 3'-UMP transport in via proton symport
   H+ (s_0796) + 3'-UMP (s_4084) <-> H+ (s_0794) + 3'-UMP (s_4083)  (cytoplasm)

112. Gly-Met transport via proton symport
   H+ (s_0796) + Gly-Met (s_4085) <-> H+ (s_0794) + Gly-Met (s_4086)  (cytoplasm)
   Genes: DAL5 [YJR152W] or PTR2 [YKR093W]

113. N-phosphocreatine transport
   H+ (s_0796) + N-phosphocreatine (s_4090) <-> H+ (s_0794) + N-phosphocreatine (s_4088)  (cytoplasm)
   Note: added after the Biolog update (PR #149); N-phosphocreatine_P Source

114. creatinine transport
   H+ (s_0796) + creatinine (s_4091) <-> H+ (s_0794) + creatinine (s_4089)  (cytoplasm)
   Note: added after the Biolog update (PR #149); N-phosphocreatine_P Source

115. L-arginine phosphate transport in/out via proton symport
   H+ (s_0796) + N(omega)-phospho-L-arginine (s_4093) <-> H+ (s_0794) + N(omega)-phospho-L-arginine (s_4092)  (cytoplasm)

116. Tripolyphosphate transport in via proton symport
   H+ (s_0796) + triphosphate (s_4099) <-> H+ (s_0794) + triphosphate (s_4098)  (cytoplasm)

117. Cytidine- 2'- Monophosphate transport in via proton symport
   H+ (s_0796) + cytidine 2'-phosphate (s_4101) <-> H+ (s_0794) + cytidine 2'-phosphate (s_4100)  (cytoplasm)

118. 2',3'-Cyclic UMP transport in via proton symport
   H+ (s_0796) + 2',3'-cyclic UMP (s_4103) <-> H+ (s_0794) + 2',3'-cyclic UMP (s_4102)  (cytoplasm)

119. 3-Sulfino-L-alanine transport via proton antiport
   H+ (s_0796) + 3-sulfino-L-alanine (s_4105) <-> H+ (s_0794) + 3-sulfino-L-alanine (s_4104)  (cytoplasm)

120. 3AMP transport via diffusion (extracellular to periplasm)
   3'-AMP (s_4107) <-> 3'-AMP (s_4106)  (cytoplasm)

121. Palatinose transport in via proton symport
   H+ (s_0796) + 6-O-alpha-D-glucopyranosyl-D-fructofuranose (s_4109) <-> H+ (s_0794) + 6-O-alpha-D-glucopyranosyl-D-fructofuranose (s_4108)  (cytoplasm)

122. Acetylcysteine transport via proton symport
   H+ (s_0796) + N-acetyl-L-cysteine (s_4111) <-> H+ (s_0794) + N-acetyl-L-cysteine (s_4110)  (cytoplasm)

123. etrathionate transport via diffusion
   tetrathionate (s_4114) <-> tetrathionate (s_4112)  (cytoplasm)

124. 5-Dehydro-D-gluconate transport via proton symport
   H+ (s_0796) + 5-dehydro-D-gluconate (s_4118) <-> H+ (s_0794) + 5-dehydro-D-gluconate (s_4117)  (cytoplasm)

125. ala-L-asp-L transport via proton symport
   H+ (s_0796) + Ala-Asp (s_4119) <-> H+ (s_0794) + Ala-Asp (s_4120)  (cytoplasm)
   Genes: DAL5 [YJR152W] or PTR2 [YKR093W]

126. 2',3'-Cyclic CMP transport in via proton symport
   H+ (s_0796) + 2',3'-cyclic CMP (s_4127) <-> H+ (s_0794) + 2',3'-cyclic CMP (s_4126)  (cytoplasm)

127. Methanol diffusion
   methanol (s_4123) -> methanol (s_4124)  (cytoplasm)

128. alpha-Methyl-D-glucoside transport via proton symport
   H+ (s_0796) + methyl alpha-D-glucopyranoside (s_4125) <-> H+ (s_0794) + methyl alpha-D-glucopyranoside (s_4122)  (cytoplasm)

129. D-tagatose uptake via diffusion
   D-tagatose (s_4130) <-> D-tagatose (s_4128)  (cytoplasm)
   Genes: HXT15 [YDL245C] or HXT7 [YDR342C] or HXT6 [YDR343C] or HXT3 [YDR345C] or HXT13 [YEL069C] or HXT10 [YFL011W] or HXT4 [YHR092C] or HXT1 [YHR094C] or HXT5 [YHR096C] or HXT8 [YJL214W] or HXT9 [YJL219W] or HXT16 [YJR158W] or HXT2 [YMR011W] or HXT17 [YNR072W] or HXT11 [YOL156W]
   Note: added after the Biolog update (PR #149); D-tagatose_C Source

130. Ala-Gln transport via proton symport
   H+ (s_0796) + Ala-Gln (s_4034) <-> H+ (s_0794) + Ala-Gln (s_4035)  (cytoplasm)
   Genes: DAL5 [YJR152W] or PTR2 [YKR093W]

131. Ala-Thr transport via proton symport (extracellular to cytosol)
   H+ (s_0796) + Ala-Thr (s_4040) <-> H+ (s_0794) + Ala-Thr (s_4041)  (cytoplasm)
   Genes: DAL5 [YJR152W] or PTR2 [YKR093W]
   Note: added after the Biolog update (PR #149); Ala-Thr_N Source

132. Gly-Asn transport via proton symport (extracellular to cytosol)
   H+ (s_0796) + Gly-Asn (s_4053) <-> H+ (s_0794) + Gly-Asn (s_4054)  (cytoplasm)
   Genes: DAL5 [YJR152W] or PTR2 [YKR093W]
   Note: added after the Biolog update (PR #149); Gly-Asn_N Source

133. glycerol 1-phosphate transport
   glycerol 1-phosphate (s_4049) <-> glycerol 1-phosphate (s_4048)  (cytoplasm)
   Note: added after the Biolog update (PR #149); glycerol 1-phosphate_P Source

134. D-O-Phosphoserine transport in/out via proton symport
   H+ (s_0796) + O-phosphonatooxy-D-serine(2-) (s_4078) <-> H+ (s_0794) + O-phosphonatooxy-D-serine(2-) (s_4077)  (cytoplasm)

135. L-alanyl-L-glutamate transport in via proton symport
   H+ (s_0796) + Ala-Glu (s_4037) <-> H+ (s_0794) + Ala-Glu (s_4038)  (cytoplasm)
   Genes: DAL5 [YJR152W] or PTR2 [YKR093W]

136. L-Cysteate transport via proton symport
   H+ (s_0796) + L-cysteate (s_4139) <-> H+ (s_0794) + L-cysteate (s_4138)  (cytoplasm)

137. 2-Hydroxyethanesulfonate transport via proton symport
   H+ (s_0796) + 2-hydroxyethane-1-sulfonate (s_4116) <-> H+ (s_0794) + 2-hydroxyethane-1-sulfonate (s_4115)  (cytoplasm)

138. 3-Oxalomalate transport via proton symport
   H+ (s_0796) + 3-oxalomalate(3-) (s_4137) <-> H+ (s_0794) + 3-oxalomalate(3-) (s_4136)  (cytoplasm)

139. Gly-Gln transport via proton symport
   H+ (s_0796) + Gly-Gln (s_4056) <-> H+ (s_0794) + Gly-Gln (s_4057)  (cytoplasm)
   Genes: DAL5 [YJR152W] or PTR2 [YKR093W]

140. N-Acetylmethionine transport via proton symport
   H+ (s_0796) + N(alpha)-acetyl-L-methionine (s_4135) <-> H+ (s_0794) + N(alpha)-acetyl-L-methionine (s_4134)  (cytoplasm)

141. Phosphotyrosine transport via proton symport
   H+ (s_0796) + O(4)-phospho-L-tyrosine (s_4097) <-> H+ (s_0794) + O(4)-phospho-L-tyrosine (s_4096)  (cytoplasm)

142. Ala-His transport via proton symport
   H+ (s_0796) + Ala-His (s_4050) <-> H+ (s_0794) + Ala-His (s_4051)  (cytoplasm)
   Genes: DAL5 [YJR152W] or PTR2 [YKR093W]

143. thymidine 3-monophosphate transport
   thymidine 3'-monophosphate (s_4045) <-> thymidine 3'-monophosphate (s_4044)  (cytoplasm)
   Note: added after the Biolog update (PR #149); thymidine 3'-monophosphate_P Source

144. thymidine 5-monophosphate transport
   thymidine 5'-monophosphate (s_4047) <-> thymidine 5'-monophosphate (s_4046)  (cytoplasm)
   Note: added after the Biolog update (PR #149); thymidine 5'-monophosphate_P Source

145. Gly-Glu transport via proton symport (extracellular to cytosol)
   H+ (s_0796) + Gly-Glu (s_4059) <-> H+ (s_0794) + Gly-Glu (s_4060)  (cytoplasm)
   Genes: DAL5 [YJR152W] or PTR2 [YKR093W]
   Note: added after the Biolog update (PR #149); Gly-Glu_N Source

146. 23cGMP transport via diffusion (extracellular to periplasm)
   2',3'-cyclic GMP (s_4095) <-> 2',3'-cyclic GMP (s_4094)  (cytoplasm)

147. D-Glycerate 2-phosphate transport in/out via proton symport
   H+ (s_0796) + 2-phospho-D-glyceric acid (s_4141) <-> 2-phospho-D-glyceric acid (s_0188) + H+ (s_0794)  (cytoplasm)

148. 3-Phospho-D-glycerate transport in/out via proton symport
   H+ (s_0796) + 3-phosphonato-D-glycerate(3-) (s_4142) <-> 3-phosphonato-D-glycerate(3-) (s_0260) + H+ (s_0794)  (cytoplasm)

149. D-glucose 1-phosphate transport via diffusion
   D-glucose 1-phosphate (s_4145) <-> D-glucose 1-phosphate (s_0567)  (cytoplasm)

150. carbamoyl phosphate nuclear transport via diffusion
   carbamoyl phosphate (s_4146) <-> carbamoyl phosphate (s_0455)  (cytoplasm)

151. Met-Ala transport via proton symport (extracellular to cytosol)
   H+ (s_0796) + Met-Ala (s_4143) <-> H+ (s_0794) + Met-Ala (s_4144)  (cytoplasm)
   Genes: DAL5 [YJR152W] or PTR2 [YKR093W]
   Note: added after the Biolog update (PR #149); Met-Ala_N Source

152. O-Phospho-L-serine transport in via proton symport
   H+ (s_0796) + 3-phospho-serine (s_4147) <-> 3-phospho-serine (s_0259) + H+ (s_0794)  (cytoplasm)

153. GMP transport via proton symport
   H+ (s_0796) + GMP (s_4148) <-> GMP (s_0782) + H+ (s_0794)  (cytoplasm)

154. myo-inositol phosphate transport via diffusion (extracellular to periplasm)
   myo-inositol hexakisphosphate (s_4149) <-> myo-inositol hexakisphosphate (s_1158)  (cytoplasm)

155. D-glucose 6-phosphate transport
   D-glucose 6-phosphate (s_4150) <-> D-glucose 6-phosphate (s_0568)  (cytoplasm)

156. UMP transport
   UMP (s_4151) <-> UMP (s_1545)  (cytoplasm)

157. Phosphoenolpyruvate transport in via proton symport
   H+ (s_0796) + phosphoenolpyruvate (s_4152) <-> H+ (s_0794) + phosphoenolpyruvate (s_1360)  (cytoplasm)

158. Mannose 6-phosphate transport via diffusion (extracellular to periplasm)
   D-mannose 6-phosphate (s_4153) <-> D-mannose 6-phosphate (s_0574)  (cytoplasm)

159. 6-Phospho-D-gluconate transport in/out via proton symport
   H+ (s_0796) + 6-phospho-D-gluconate (s_4155) <-> 6-phospho-D-gluconate (s_0340) + H+ (s_0794)  (cytoplasm)

160. MAN1P transport in/out via proton symport
   H+ (s_0796) + D-mannose 1-phosphate (s_4156) <-> D-mannose 1-phosphate (s_0573) + H+ (s_0794)  (cytoplasm)

161. Pyrophosphate transport in via proton symport
   2 H+ (s_0796) + diphosphate (s_4157) <-> diphosphate (s_0633) + 2 H+ (s_0794)  (cytoplasm)

162. Choline phosphate intracellular transport
   choline phosphate (s_4158) <-> choline phosphate (s_0514)  (cytoplasm)
   Note: added after the Biolog update (PR #149); choline phosphate_P Source

163. thiosulfate transport
   thiosulfate (s_4159) <-> thiosulfate (s_4113)  (cytoplasm)

164. AMP transport in/out via proton symport
   H+ (s_0796) + AMP (s_4160) <-> AMP (s_0423) + H+ (s_0794)  (cytoplasm)

165. 23cAMP transport via diffusion (extracellular to periplasm)
   2',3'-cyclic AMP (s_4161) <-> 2',3'-cyclic AMP (s_0131)  (cytoplasm)

166. Adenosine- 2'-Monophosphate transport in via proton symport
   H+ (s_0796) + adenosine 2'-phosphate (s_4162) <-> adenosine 2'-phosphate (s_0389) + H+ (s_0794)  (cytoplasm)

167. CMP transport in/out via proton symport
   H+ (s_0796) + CMP (s_4163) <-> CMP (s_0526) + H+ (s_0794)  (cytoplasm)

168. D-glucosamine transport via diffusion (extracellular to periplasm)
   D-Glucosamine (s_4164) <-> D-Glucosamine (s_3953)  (cytoplasm)

169. Dihydroxyacetone transport via facilitated diffusion
   glycerone (s_4167) <-> glycerone (s_0771)  (cytoplasm)

170. Ala-Leu transport via proton symport (extracellular to cytosol)
   H+ (s_0796) + Ala-Leu (s_4168) <-> H+ (s_0794) + Ala-Leu (s_4169)  (cytoplasm)
   Genes: DAL5 [YJR152W] or PTR2 [YKR093W]
   Note: added after the Biolog update (PR #149); Ala-Leu_N Source

171. L-alanylglycine transport via proton antiport
   H+ (s_0796) + Ala-Gly (s_4170) <-> H+ (s_0794) + Ala-Gly (s_4171)  (cytoplasm)
   Genes: DAL5 [YJR152W] or PTR2 [YKR093W]

172. N-acetyl-L-glutamate transport
   N-acetyl-L-glutamate (s_4172) <-> N-acetyl-L-glutamate (s_4173)  (cytoplasm)
   Note: added after the Biolog update (PR #149); N-acetyl-L-glutamate_N Source

173. Lipoamide transport via proton symport
   H+ (s_0796) + lipoamide (s_4174) <-> H+ (s_0794) + lipoamide (s_4175)  (cytoplasm)

174. L-methionine S-oxide transport via diffusion (extracellular)
   L-Methionine S-oxide (s_4176) <-> L-Methionine S-oxide (s_3837)  (cytoplasm)

175. Cysteamine transport via proton antiport
   H+ (s_0796) + cysteamine (s_4074) <-> H+ (s_0794) + cysteamine (s_4073)  (cytoplasm)

176. Ca(2+) transport
   H+ (s_0796) + Ca(2+) (s_4199) <-> H+ (s_0794) + Ca(2+) (s_3880)  (cytoplasm)
   Genes: SMF1 [YOL122C]
   Note: added for BiomassUpdate (PR #174)

177. chloride transport
   chloride (s_4200) <-> chloride (s_3778)  (cytoplasm)
   Genes: BOR1 [YNL275W]
   Note: added for BiomassUpdate (PR #174)

178. Cu2(+) transport
   H+ (s_0796) + Cu2(+) (s_4201) <-> H+ (s_0794) + Cu2(+) (s_4019)  (cytoplasm)
   Genes: SMF1 [YOL122C]
   Note: added for BiomassUpdate (PR #174)

179. Mn(2+) transport
   H+ (s_0796) + Mn(2+) (s_4202) <-> H+ (s_0794) + Mn(2+) (s_3801)  (cytoplasm)
   Genes: ALR1 [YOL130W]
   Note: added for BiomassUpdate (PR #174)

180. Zn(2+) transport
   H+ (s_0796) + Zn(2+) (s_4203) <-> H+ (s_0794) + Zn(2+) (s_3822)  (cytoplasm)
   Genes: ZRT1 [YGL255W] or ZRT2 [YLR130C]
   Note: added for BiomassUpdate (PR #174)

181. Mg(2+) transport
   H+ (s_0796) + Mg(2+) (s_4204) <-> H+ (s_0794) + Mg(2+) (s_4013)  (cytoplasm)
   Genes: HIP1 [YGR191W] or ALR1 [YOL130W]
   Note: added for BiomassUpdate (PR #174)

182. ethyl hexanoate transport
   ethyl hexanoate (s_4221) <-> ethyl hexanoate (s_4226)  (cytoplasm)
   Note: added for FA ester pathways (PR #190)

183. ethyl octanoate transport
   ethyl octanoate (s_4222) <-> ethyl octanoate (s_4227)  (cytoplasm)
   Note: added for FA ester pathways (PR #190)

184. ethyl butanoate transport
   ethyl butanoate (s_4223) <-> ethyl butanoate (s_4228)  (cytoplasm)
   Note: added for FA ester pathways (PR #190)

185. hexyl acetate transport
   hexyl acetate (s_4224) -> hexyl acetate (s_4229)  (cytoplasm)
   Note: added for FA ester pathways (PR #190)

186. ethyl decanoate transport
   ethyl decanoate (s_4225) -> ethyl decanoate (s_4230)  (cytoplasm)
   Note: added for FA ester pathways (PR #190)

187. propanal transport, cytosol
   propanal (s_4232) <-> propanal (s_4236)  (cytoplasm)
   Note: added for FA ester pathways (PR #190)

188. 1-propyl alcohol transport, cytosol
   propanol (s_4233) <-> propanol (s_4237)  (cytoplasm)
   Note: added for FA ester pathways (PR #190)

189. methional transport, cytosol
   methional (s_4238) <-> methional (s_4242)  (cytoplasm)
   Note: added for FA ester pathways (PR #190)

190. methionol transport, cytosol
   methionol (s_4239) <-> methionol (s_4243)  (cytoplasm)
   Note: added for FA ester pathways (PR #190)

191. (4-hydroxyphenyl)acetaldehyde transport, cytosol
   (4-hydroxyphenyl)acetaldehyde (s_4244) <-> (4-hydroxyphenyl)acetaldehyde (s_4248)  (cytoplasm)
   Note: added for FA ester pathways (PR #190)

192. tyrosol transport, cytosol
   tyrosol (s_4245) <-> tyrosol (s_4249)  (cytoplasm)
   Note: added for FA ester pathways (PR #190)

193. tyrosyl acetate transport
   tyrosyl acetate (s_4254) -> tyrosyl acetate (s_4255)  (cytoplasm)
   Note: added for FA ester pathways (PR #190)

194. methionyl acetate transport
   methionyl acetate (s_4256) -> methionyl acetate (s_4257)  (cytoplasm)
   Note: added for FA ester pathways (PR #190)

195. propyl acetate transport
   propyl acetate (s_4258) -> propyl acetate (s_4259)  (cytoplasm)
   Note: added for FA ester pathways (PR #190)

196. ethyl-(2S)-lactate transport
   ethyl (2S)-lactate (s_4271) <-> ethyl (2S)-lactate (s_4270)  (cytoplasm)
   Note: Volatile esters and polyphosphate curation (PR #337)

197. ethyl-(2R)-lactate transport
   ethyl (2R)-lactate (s_4273) <-> ethyl (2R)-lactate (s_4272)  (cytoplasm)
   Note: Volatile esters and polyphosphate curation (PR #337)

198. diethyl-succinate transport
   diethyl succinate (s_4274) <-> diethyl succinate (s_4275)  (cytoplasm)
   Note: Volatile esters and polyphosphate curation (PR #337)

199. monoethyl-succinate transport
   monoethyl succinate (s_4276) <-> monoethyl succinate (s_4277)  (cytoplasm)
   Note: Volatile esters and polyphosphate curation (PR #337)

200. ethyl-benzoate transport
   ethyl benzoate (s_4278) <-> ethyl benzoate (s_4279)  (cytoplasm)
   Note: Volatile esters and polyphosphate curation (PR #337)

201. ethyl-pyruvate transport
   ethyl pyruvate (s_4280) <-> ethyl pyruvate (s_4281)  (cytoplasm)
   Note: Volatile esters and polyphosphate curation (PR #337)

202. benzyl-acetate transport
   benzyl acetate (s_4288) <-> benzyl acetate (s_4289)  (cytoplasm)
   Note: Volatile esters and polyphosphate curation (PR #337)

203. ethyl-isobutyrate transport
   ethyl isobutyrate (s_4286) <-> ethyl isobutyrate (s_4287)  (cytoplasm)
   Note: Volatile esters and polyphosphate curation (PR #337)

204. ethyl-2-methylbutyrate transport
   ethyl 2-methylbutyrate (s_4283) <-> ethyl 2-methylbutyrate (s_4284)  (cytoplasm)
   Note: Volatile esters and polyphosphate curation (PR #337)

Subsystem: Transport [c, e]